Pathway: Biosynthesis of nucleotide sugars - Thermococcus radiotolerans
KEGG pathway trl01250
Organism: Thermococcus radiotolerans (Prokaryotes > Archaea > Methanobacteriota > Thermococcus)
Genes are placed on KEGG's reference pathway by orthology. The organism may not use every step.
Class: Pathway map

[dTDP-L-Rha biosynthesis, Glc-1P => dTDP-L-Rha (module M00793, complete in this genome)]
(1) D-Glucose 1-phosphate => dTDP-glucose. dTTP + D-Glucose 1-phosphate <=> Diphosphate + dTDP-glucose (R02328, EC 2.7.7.24). Catalysed by glucose-1-phosphate thymidylyltransferase: A3L10_09645, A3L10_09690; UDP-N-acetylglucosamine diphosphorylase / glucose-1-phosphate thymidylyltransferase / UDP-N-acetylgalactosamine diphosphorylase / glucosamine-1-phosphate N-acetyltransferase / galactosamine-1-phosphate N-acetyltransferase: A3L10_04085.
(2) dTDP-glucose => dTDP-4-oxo-6-deoxy-D-glucose. dTDP-glucose <=> dTDP-4-oxo-6-deoxy-D-glucose + H2O (R06513, EC 4.2.1.46). Catalysed by dTDP-glucose 4,6-dehydratase: A3L10_09640.
(3) dTDP-4-oxo-6-deoxy-D-glucose <=> dTDP-4-dehydro-beta-L-rhamnose (R06514, EC 5.1.3.13). Catalysed by dTDP-4-dehydrorhamnose 3,5-epimerase: A3L10_09635.
(4) dTDP-4-dehydro-beta-L-rhamnose => dTDP-L-rhamnose. dTDP-L-rhamnose + NADP+ <=> dTDP-4-dehydro-beta-L-rhamnose + NADPH + H+ (R02777, EC 1.1.1.133). Catalysed by dTDP-4-dehydrorhamnose reductase: A3L10_09630.

[UDP-GlcNAc biosynthesis, prokaryotes, Fru-6P => UDP-GlcNAc (module M00909, complete in this genome)]
(1) D-Fructose 6-phosphate => D-Glucosamine 6-phosphate. L-Glutamine + D-Fructose 6-phosphate <=> L-Glutamate + D-Glucosamine 6-phosphate (R00768, EC 2.6.1.16). Catalysed by glutamine---fructose-6-phosphate transaminase (isomerizing): A3L10_01960, A3L10_08920.
(2) D-Glucosamine 6-phosphate => alpha-D-Glucosamine 1-phosphate. alpha-D-Glucosamine 1-phosphate <=> D-Glucosamine 6-phosphate (R02060, EC 5.4.2.10). Catalysed by phosphoglucosamine mutase: glmM (A3L10_07360).
(3) alpha-D-Glucosamine 1-phosphate => N-Acetyl-alpha-D-glucosamine 1-phosphate. Acetyl-CoA + alpha-D-Glucosamine 1-phosphate <=> CoA + N-Acetyl-alpha-D-glucosamine 1-phosphate (R05332, EC 2.3.1.157). Catalysed by UDP-N-acetylglucosamine diphosphorylase / glucose-1-phosphate thymidylyltransferase / UDP-N-acetylgalactosamine diphosphorylase / glucosamine-1-phosphate N-acetyltransferase / galactosamine-1-phosphate N-acetyltransferase: A3L10_04085.
(4) N-Acetyl-alpha-D-glucosamine 1-phosphate => UDP-N-acetyl-alpha-D-glucosamine. UTP + N-Acetyl-alpha-D-glucosamine 1-phosphate <=> Diphosphate + UDP-N-acetyl-alpha-D-glucosamine (R00416, EC 2.7.7.23). Catalysed by UDP-N-acetylglucosamine diphosphorylase / glucose-1-phosphate thymidylyltransferase / UDP-N-acetylgalactosamine diphosphorylase / glucosamine-1-phosphate N-acetyltransferase / galactosamine-1-phosphate N-acetyltransferase: A3L10_04085.

[GDP-Man biosynthesis, Fru-6P => GDP-Man (module M01000, complete in this genome)]
(1) D-Fructose 6-phosphate <=> D-Mannose 6-phosphate. D-Mannose 6-phosphate <=> D-Fructose 6-phosphate (R00772, EC 5.3.1.8). Catalysed by mannose-1-phosphate guanylyltransferase / mannose-6-phosphate isomerase: cpsB (A3L10_04680).
(2) D-Mannose 6-phosphate <=> D-Mannose 1-phosphate (R01818, EC 5.4.2.8). Catalysed by phosphomannomutase / phosphoglucomutase: A3L10_04670.
(3) D-Mannose 1-phosphate => GDP-mannose. GTP + D-Mannose 1-phosphate <=> Diphosphate + GDP-mannose (R00885, EC 2.7.7.13). Catalysed by mannose-1-phosphate guanylyltransferase: A3L10_02530, A3L10_04420; mannose-1-phosphate guanylyltransferase / mannose-6-phosphate isomerase: cpsB.

[UDP-Gal biosynthesis, Gal => UDP-Gal (module M00554, complete in this genome)]
(1) alpha-D-Galactose => alpha-D-Galactose 1-phosphate. ATP + alpha-D-Galactose <=> ADP + alpha-D-Galactose 1-phosphate (R01092, EC 2.7.1.6). Catalysed by galactokinase: A3L10_06795.
(2) alpha-D-Galactose 1-phosphate => UDP-alpha-D-galactose. UDP-glucose + alpha-D-Galactose 1-phosphate <=> D-Glucose 1-phosphate + UDP-alpha-D-galactose (R00955, EC 2.7.7.12). Catalysed by UDPglucose--hexose-1-phosphate uridylyltransferase: A3L10_03785.

[UDP-ManNAcA biosynthesis, UDP-GlcNAc => UDP-ManNAcA (module M01014, complete in this genome)]
(1) UDP-N-acetyl-alpha-D-glucosamine <=> UDP-N-acetyl-D-mannosamine (R00420, EC 5.1.3.14). Catalysed by UDP-N-acetylglucosamine 2-epimerase (non-hydrolysing): A3L10_03335.
(2) UDP-N-acetyl-D-mannosamine => UDP-N-acetyl-D-mannosaminouronate. UDP-N-acetyl-D-mannosamine + 2 NAD+ + H2O <=> UDP-N-acetyl-D-mannosaminouronate + 2 NADH + 2 H+ (R03317, EC 1.1.1.336). Catalysed by UDP-N-acetyl-D-mannosaminuronic acid dehydrogenase: A3L10_03330.

[UDP-GalNAc biosynthesis, Fru-6P => UDP-GalNAc (module M01002, partly present)]
(1) D-Fructose 6-phosphate => D-Glucosamine 6-phosphate. Reaction R00768 (A3L10_01960, A3L10_08920), as in step 1 of module M00909.
(2) D-Glucosamine 6-phosphate <=> D-Galactosamine 6-phosphate. Reaction R12220. No gene is listed for this step.
(3) D-Galactosamine 6-phosphate => alpha-D-Galactosamine 1-phosphate. Reaction R12221. No gene is listed for this step.
(4) alpha-D-Galactosamine 1-phosphate => N-Acetyl-alpha-D-galactosamine 1-phosphate. Acetyl-CoA + alpha-D-Galactosamine 1-phosphate <=> CoA + N-Acetyl-alpha-D-galactosamine 1-phosphate (R12242, EC 2.3.1.276). Catalysed by UDP-N-acetylglucosamine diphosphorylase / glucose-1-phosphate thymidylyltransferase / UDP-N-acetylgalactosamine diphosphorylase / glucosamine-1-phosphate N-acetyltransferase / galactosamine-1-phosphate N-acetyltransferase: A3L10_04085.
(5) N-Acetyl-alpha-D-galactosamine 1-phosphate => UDP-N-acetyl-D-galactosamine. UTP + N-Acetyl-alpha-D-galactosamine 1-phosphate <=> Diphosphate + UDP-N-acetyl-D-galactosamine (R10183, EC 2.7.7.83). Catalysed by UDP-N-acetylglucosamine diphosphorylase / glucose-1-phosphate thymidylyltransferase / UDP-N-acetylgalactosamine diphosphorylase / glucosamine-1-phosphate N-acetyltransferase / galactosamine-1-phosphate N-acetyltransferase: A3L10_04085.

[UDP-Glc biosynthesis, Glc => UDP-Glc (module M00549, partly present)]
(1) alpha-D-Glucose => alpha-D-Glucose 6-phosphate. Reaction R01786 or R02189. No gene is listed for this step.
(2) alpha-D-Glucose 6-phosphate => D-Glucose 1-phosphate. D-Glucose 1-phosphate <=> alpha-D-Glucose 6-phosphate (R00959, EC 5.4.2.2). Catalysed by phosphomannomutase / phosphoglucomutase: A3L10_04670.
(3) D-Glucose 1-phosphate => UDP-glucose. UTP + D-Glucose 1-phosphate <=> Diphosphate + UDP-glucose (R00289, EC 2.7.7.9). Catalysed by UTP--glucose-1-phosphate uridylyltransferase: A3L10_08860.

[UDP-Xyl/L-Ara biosynthesis, UDP-Glc => UDP-Xyl => UDP-L-Ala (module M00997, partly present)]
(1) UDP-glucose => UDP-glucuronate. UDP-glucose + H2O + 2 NAD+ <=> UDP-glucuronate + 2 NADH + 2 H+ (R00286, EC 1.1.1.22). Catalysed by UDPglucose 6-dehydrogenase: A3L10_08865.
(2) UDP-glucuronate => UDP-D-xylose. UDP-glucuronate <=> UDP-D-xylose + CO2 (R01384, EC 4.1.1.35). Catalysed by UDP-glucuronate decarboxylase: A3L10_08855.
(3) UDP-D-xylose <=> UDP-L-arabinose. Reaction R01473. No gene is listed for this step.

[Further reactions]
- UDP-glucose <=> UDP-alpha-D-galactose (R00291, EC 5.1.3.2). Catalysed by UDP-glucose 4-epimerase: A3L10_08850.
- D-Fructose => D-Fructose 6-phosphate. ATP + D-Fructose <=> ADP + D-Fructose 6-phosphate (R00760, EC 2.7.1.4). Catalysed by fructokinase: A3L10_06185.

[Modules complete in this genome]
- UDP-Gal biosynthesis, Gal => UDP-Gal (M00554)
- dTDP-L-Rha biosynthesis, Glc-1P => dTDP-L-Rha (M00793)
- UDP-GlcNAc biosynthesis, prokaryotes, Fru-6P => UDP-GlcNAc (M00909)
- UDP-ManNAcA biosynthesis, UDP-GlcNAc => UDP-ManNAcA (M01014)
- GDP-Man biosynthesis, Fru-6P => GDP-Man (M01000)
